Enterococcus_faeciumNCTC7171_GCF_900447735.1_genome.RAST.mdl (ModelSEED/MicrobiomeNotebooks): Nicotinate and nicotinamide metabolism
Organism: an organism or community that the file does not name
7 reactions.
The model file names no subsystems; reactions are grouped by the subsystem or pathway that their identifiers have in BiGG, VMH, KEGG or MetaCyc, so a group may be only a fragment of its pathway.

reaction | equation | compartment | EC | gene rule | PMID
rxn00083_c0: NADPH:NAD+ oxidoreductase (B-specific) | NAD + NADPH => NADH + NADP | cytosol_0 | 1.6.1.1, 1.6.1.2, 1.6.1.3 | - | -
rxn00077_c0: ATP:NAD+ 2'-phosphotransferase | ATP + NAD => H+ + NADP + ADP | cytosol_0 | 2.7.1.23 | - | -
rxn02988_c0: glycerone phosphate:iminosuccinate alkyltransferase (cyclizing) | Iminoaspartate + Glycerone-phosphate => 2 H2O + Quinolinate + Phosphate | cytosol_0 | 2.5.1.72 | - | -
rxn02402_c0: Nicotinate-nucleotide:pyrophosphate phosphoribosyltransferase (carboxylating) | H+ + Quinolinate + PRPP => Nicotinate ribonucleotide + PPi + CO2 | cytosol_0 | 2.4.2.19 | - | -
rxn01669_c0: Nicotinamide-D-ribonucleotide amidohydrolase | NH3 + Nicotinate ribonucleotide => H2O + Nicotinamide ribonucleotide | cytosol_0 | 3.5.1.42 | - | -
rxn00941_c0: nicotinamide-D-ribonucleotide:diphosphate phospho-alpha-D-ribosyltransferase | PPi + Nicotinamide ribonucleotide => Nicotinamide + PRPP | cytosol_0 | 2.4.2.12 | - | -
rxn00075_c0: NAD+ glycohydrolase | H+ + Nicotinamide + ADPribose => NAD + H2O | cytosol_0 | 3.2.2.5, 3.2.2.6 | - | -